Magnetospirillum magneticum AMB-1 (ModelSEED/ProjectNotebooks): D-Glutamine and D-glutamate metabolism
Organism: Paramagnetospirillum magneticum
3 reactions and 5 genes.
The model file names no subsystems; reactions are grouped by the subsystem or pathway that their identifiers have in BiGG, VMH, KEGG or MetaCyc, so a group may be only a fragment of its pathway.

1. L-Glutamate racemase, EC 5.1.1.3
   L-Glutamate <-> D-Glutamate  (cytosol)
   Genes: peg_3221 or peg_3170

2. UDP-N-acetylmuramoyl-L-alanine:D-glutamate ligase(ADP-forming), EC 6.3.2.9
   ATP + D-Glutamate + UDP-N-acetylmuramoyl-L-alanine -> ADP + Phosphate + H+ + UDP-N-acetylmuramoyl-L-alanyl-D-glutamate  (cytosol)
   Genes: peg_3442

3. UDP-N-acetylmuramate:L-alanine ligase (ADP-forming), EC 6.3.2.8
   ATP + UDP-MurNAc + L-Alanine -> ADP + Phosphate + H+ + UDP-N-acetylmuramoyl-L-alanine  (cytosol)
   Genes: peg_3445 or peg_164

Genes: peg_3221, peg_3170, peg_3445, peg_164, peg_3442